Reactions with no subsystem in an organism or community that the file does not name (part 3 of 5)
Subsystem of CoolingWater_MM_SEED_model (rprops/Ramlibacter--CW), a genome-scale metabolic model of an organism or community that the file does not name. It holds 883 reactions and 479 genes.

350. 12 methyl trans tetra dec 2 enoyl ACP NAD plus oxidoreductase A specific c2, EC 1.3.1.0
   NADH + H+ + 12-methyl-trans-tetra-dec-2-enoyl-ACP => NAD + 12-methyl-tetra-decanoyl-ACP  (cytosol_2)
   Genes: Ga0182890_108339

351. 12 methyl tetra decanoyl ACP malonyl acyl carrier protein C acyltransferase decarboxylating c2, EC 2.3.1.0
   Malonyl-acyl-carrierprotein- + 12-methyl-tetra-decanoyl-ACP => CO2 + ACP + 14-methyl-3-oxo-hexa-decanoyl-ACP  (cytosol_2)
   Genes: (Ga0182890_10880 or Ga0182890_106295) and Ga0182890_106230

352. 14 methyl 3 oxo hexa decanoyl ACP NADP plus oxidoreductase c2, EC 1.1.1.0
   NADPH + H+ + 14-methyl-3-oxo-hexa-decanoyl-ACP <=> NADP + 14-methyl-3-hydroxy-hexa-decanoyl-ACP  (cytosol_2)
   Genes: Ga0182890_106508 or Ga0182890_107139 or Ga0182890_12344 or Ga0182890_106616 or Ga0182890_11034

353. 14 methyl 3 hydroxy hexa decanoyl ACP hydro lyase c2, EC 4.2.1.0
   14-methyl-3-hydroxy-hexa-decanoyl-ACP => 14-methyl-trans-hexa-dec-2-enoyl-ACP + H2O  (cytosol_2)
   Genes: unknown gene

354. 14 methyl trans hexa dec 2 enoyl ACP NAD plus oxidoreductase A specific c2, EC 1.3.1.0
   NADH + H+ + 14-methyl-trans-hexa-dec-2-enoyl-ACP => NAD + 14-methyl-hexa-decanoyl-ACP  (cytosol_2)
   Genes: Ga0182890_108339

355. 14 methyl hexa decanoyl ACP acyl carrier protein transferase c2, EC 2.3.1.0
   2 H+ + CoA + 14-methyl-hexa-decanoyl-ACP => fa12coa + ACP  (cytosol_2)
   Genes: unknown gene

356. anteisoheptadecanoyl 1 acylglycerol 3 phosphate O acyltransferase c2, EC 2.3.1.51
   fa12coa + 1-anteisoheptadecanoyl-sn-glycerol 3-phosphate => CoA + H+ + 1,2-dianteisoheptadecanoyl-sn-glycerol 3-phosphate  (cytosol_2)
   Genes: Ga0182890_10977

357. anteisoheptadecanoyl phosphatidate cytidylyltransferase c2, EC 2.7.7.41
   CTP + 1,2-dianteisoheptadecanoyl-sn-glycerol 3-phosphate <=> PPi + H+ + CDP-1,2-dianteisoheptadecanoylglycerol  (cytosol_2)
   Genes: Ga0182890_11785

358. anteisoheptadecanoyl CDPdiacylglycerol serine O phosphatidyltransferase c2, EC 2.7.8.8
   L-Serine + CDP-1,2-dianteisoheptadecanoylglycerol => CMP + 2 H+ + Dianteisoheptadecanoylphosphatidylserine  (cytosol_2)
   Genes: Ga0182890_107403

359. anteisoheptadecanoyl phosphatidylserine decarboxylase c2, EC 4.1.1.65
   2 H+ + Dianteisoheptadecanoylphosphatidylserine => CO2 + Dianteisoheptadecanoylphosphatidylethanolamine  (cytosol_2)
   Genes: unknown gene

360. anteisoheptadecanoyl CDPdiacylglycerol sn glycerol 3 phosphate 3 phosphatidyltransferase c2, EC 2.7.8.5
   Glycerol-3-phosphate + CDP-1,2-dianteisoheptadecanoylglycerol => CMP + Dianteisoheptadecanoylphosphatidylglycerophosphate  (cytosol_2)
   Genes: unknown gene

361. anteisoheptadecanoyl Phosphatidylglycerophosphate phosphohydrolase c2, EC 3.1.3.27
   Dianteisoheptadecanoylphosphatidylglycerophosphate + H2O => H+ + Dianteisoheptadecanoylphosphatidylglycerol + Phosphate  (cytosol_2)
   Genes: unknown gene

362. anteisoheptadecanoyl cardiolipin synthase c2
   2 Dianteisoheptadecanoylphosphatidylglycerol => Anteisoheptadecanoylcardiolipin (B. subtilis) + Glycerol  (cytosol_2)
   Genes: unknown gene

363. anteisoheptadecanoyl glycerol 3 phosphate O acyltransferase c2, EC 2.3.1.15
   Glycerol-3-phosphate + fa12coa => CoA + 1-anteisoheptadecanoyl-sn-glycerol 3-phosphate  (cytosol_2)
   Genes: unknown gene and Ga0182890_107165

364. 9 methyl 3 oxo decanoyl ACP NADP plus oxidoreductase c2, EC 1.1.1.0
   NADPH + H+ + 9-methyl-3-oxo-decanoyl-ACP <=> NADP + 9-methyl-3-hydroxy-decanoyl-ACP  (cytosol_2)
   Genes: Ga0182890_12344 or Ga0182890_106616 or Ga0182890_11034 or Ga0182890_106508 or Ga0182890_107139

365. 9 methyl 3 hydroxy decanoyl ACP hydro lyase c2, EC 4.2.1.0
   9-methyl-3-hydroxy-decanoyl-ACP => H2O + 9-methyl-trans-dec-2-enoyl-ACP  (cytosol_2)
   Genes: unknown gene

366. 9 methyl trans dec 2 enoyl ACP NAD plus oxidoreductase A specific c2, EC 1.3.1.0
   NADH + H+ + 9-methyl-trans-dec-2-enoyl-ACP => NAD + 9-methyl-decanoyl-ACP  (cytosol_2)
   Genes: Ga0182890_108339

367. 9 methyl decanoyl ACP malonyl acyl carrier protein C acyltransferase decarboxylating c2, EC 2.3.1.0
   Malonyl-acyl-carrierprotein- + 9-methyl-decanoyl-ACP => CO2 + ACP + 11-methyl-3-oxo-dodecanoyl-ACP  (cytosol_2)
   Genes: (Ga0182890_106295 or Ga0182890_10880) and Ga0182890_106230

368. 11 methyl 3 oxo dodecanoyl ACP NADP plus oxidoreductase c2, EC 1.1.1.0
   NADPH + H+ + 11-methyl-3-oxo-dodecanoyl-ACP <=> NADP + 11-methyl-3-hydroxy-dodecanoyl-ACP  (cytosol_2)
   Genes: Ga0182890_107139 or Ga0182890_106508 or Ga0182890_11034 or Ga0182890_106616 or Ga0182890_12344

369. 11 methyl 3 hydroxy dodecanoyl ACP hydro lyase c2, EC 4.2.1.0
   11-methyl-3-hydroxy-dodecanoyl-ACP => 11-methyl-trans-dodec-2-enoyl-ACP + H2O  (cytosol_2)
   Genes: unknown gene

370. 11 methyl trans dodec 2 enoyl ACP NAD plus oxidoreductase A specific c2, EC 1.3.1.0
   NADH + H+ + 11-methyl-trans-dodec-2-enoyl-ACP => NAD + 11-methyl-dodecanoyl-ACP  (cytosol_2)
   Genes: Ga0182890_108339

371. 11 methyl dodecanoyl ACP malonyl acyl carrier protein C acyltransferase decarboxylating c2, EC 2.3.1.0
   Malonyl-acyl-carrierprotein- + 11-methyl-dodecanoyl-ACP => CO2 + ACP + 13-methyl-3-oxo-tetra-decanoyl-ACP  (cytosol_2)
   Genes: Ga0182890_106230 and (Ga0182890_106295 or Ga0182890_10880)

372. 13 methyl 3 oxo tetra decanoyl ACP NADP plus oxidoreductase c2, EC 1.1.1.0
   NADPH + H+ + 13-methyl-3-oxo-tetra-decanoyl-ACP <=> NADP + 13-methyl-3-hydroxy-tetra-decanoyl-ACP  (cytosol_2)
   Genes: Ga0182890_106616 or Ga0182890_12344 or Ga0182890_11034 or Ga0182890_106508 or Ga0182890_107139

373. 13 methyl 3 hydroxy tetra decanoyl ACP hydro lyase c2, EC 4.2.1.0
   13-methyl-3-hydroxy-tetra-decanoyl-ACP => H2O + 13-methyl-trans-tetra-dec-2-enoyl-ACP  (cytosol_2)
   Genes: unknown gene

374. 13 methyl trans tetra dec 2 enoyl ACP NAD plus oxidoreductase A specific c2, EC 1.3.1.0
   NADH + H+ + 13-methyl-trans-tetra-dec-2-enoyl-ACP => NAD + 13-methyl-tetra-decanoyl-ACP  (cytosol_2)
   Genes: Ga0182890_108339

375. 13 methyl tetra decanoyl ACP malonyl acyl carrier protein C acyltransferase decarboxylating c2, EC 2.3.1.0
   Malonyl-acyl-carrierprotein- + 13-methyl-tetra-decanoyl-ACP => CO2 + ACP + 15-methyl-3-oxo-hexa-decanoyl-ACP  (cytosol_2)
   Genes: Ga0182890_106230 and (Ga0182890_10880 or Ga0182890_106295)

376. 15 methyl 3 oxo hexa decanoyl ACP NADP plus oxidoreductase c2, EC 1.1.1.0
   NADPH + H+ + 15-methyl-3-oxo-hexa-decanoyl-ACP <=> NADP + 15-methyl-3-hydroxy-hexa-decanoyl-ACP  (cytosol_2)
   Genes: Ga0182890_107139 or Ga0182890_106508 or Ga0182890_11034 or Ga0182890_12344 or Ga0182890_106616

377. 15 methyl 3 hydroxy hexa decanoyl ACP hydro lyase c2, EC 4.2.1.0
   15-methyl-3-hydroxy-hexa-decanoyl-ACP => H2O + 15-methyl-trans-hexa-dec-2-enoyl-ACP  (cytosol_2)
   Genes: unknown gene

378. 15 methyl trans hexa dec 2 enoyl ACP NAD plus oxidoreductase A specific c2, EC 1.3.1.0
   NADH + H+ + 15-methyl-trans-hexa-dec-2-enoyl-ACP => NAD + 15-methyl-hexa-decanoyl-ACP  (cytosol_2)
   Genes: Ga0182890_108339

379. 15 methyl hexa decanoyl ACP acyl carrier protein transferase c2, EC 2.3.1.0
   15-methyl-hexa-decanoyl-ACP + CoA + 2 H+ => fa11coa + ACP  (cytosol_2)
   Genes: unknown gene

380. 4 methyl pentanoyl ACP malonyl acyl carrier protein C acyltransferase decarboxylating c2, EC 2.3.1.0
   Malonyl-acyl-carrierprotein- + 4-methyl-pentanoyl-ACP => CO2 + ACP + 6-methyl-3-oxo-heptanoyl-ACP  (cytosol_2)
   Genes: (Ga0182890_10880 or Ga0182890_106295) and Ga0182890_106230

381. 6 methyl 3 oxo heptanoyl ACP NADP plus oxidoreductase c2, EC 1.1.1.0
   NADPH + H+ + 6-methyl-3-oxo-heptanoyl-ACP <=> NADP + 6-methyl-3-hydroxy-heptanoyl-ACP  (cytosol_2)
   Genes: Ga0182890_107139 or Ga0182890_106508 or Ga0182890_11034 or Ga0182890_12344 or Ga0182890_106616

382. 6 methyl heptanoyl ACP malonyl acyl carrier protein C acyltransferase decarboxylating c2, EC 2.3.1.0
   Malonyl-acyl-carrierprotein- + 6-methyl-heptanoyl-ACP => CO2 + ACP + 8-methyl-3-oxo-nonanoyl-ACP  (cytosol_2)
   Genes: Ga0182890_106230 and (Ga0182890_10880 or Ga0182890_106295)

383. 8 methyl 3 oxo nonanoyl ACP NADP plus oxidoreductase c2, EC 1.1.1.0
   NADPH + H+ + 8-methyl-3-oxo-nonanoyl-ACP <=> NADP + 8-methyl-3-hydroxy-nonanoyl-ACP  (cytosol_2)
   Genes: Ga0182890_107139 or Ga0182890_106508 or Ga0182890_11034 or Ga0182890_106616 or Ga0182890_12344

384. 12 methyl tridecanoyl ACP malonyl acyl carrier protein C acyltransferase decarboxylating c2, EC 2.3.1.0
   Malonyl-acyl-carrierprotein- + 12-methyl-tridecanoyl-ACP => CO2 + ACP + 14-methyl-3-oxo-pentadecanoyl-ACP  (cytosol_2)
   Genes: Ga0182890_106230 and (Ga0182890_10880 or Ga0182890_106295)

385. 14 methyl 3 oxo pentadecanoyl ACP NADP plus oxidoreductase c2, EC 1.1.1.0
   NADPH + H+ + 14-methyl-3-oxo-pentadecanoyl-ACP <=> NADP + 14-methyl-3-hydroxy-pentadecanoyl-ACP  (cytosol_2)
   Genes: Ga0182890_12344 or Ga0182890_106616 or Ga0182890_11034 or Ga0182890_106508 or Ga0182890_107139

386. 5 methyl hexanoyl ACP malonyl acyl carrier protein C acyltransferase decarboxylating c2, EC 2.3.1.0
   Malonyl-acyl-carrierprotein- + 5-methyl-hexanoyl-ACP => CO2 + ACP + 7-methyl-3-oxo-octanoyl-ACP  (cytosol_2)
   Genes: Ga0182890_106230 and (Ga0182890_106295 or Ga0182890_10880)

387. 7 methyl 3 oxo octanoyl ACP NADP plus oxidoreductase c2, EC 1.1.1.0
   NADPH + H+ + 7-methyl-3-oxo-octanoyl-ACP <=> NADP + 7-methyl-3-hydroxy-octanoyl-ACP  (cytosol_2)
   Genes: Ga0182890_107139 or Ga0182890_106508 or Ga0182890_11034 or Ga0182890_106616 or Ga0182890_12344

388. 7 methyl 3 hydroxy octanoyl ACP hydro lyase c2, EC 4.2.1.0
   7-methyl-3-hydroxy-octanoyl-ACP => 7-methyl-trans-oct-2-enoyl-ACP + H2O  (cytosol_2)
   Genes: unknown gene

389. 7 methyl trans oct 2 enoyl ACP NAD plus oxidoreductase A specific c2, EC 1.3.1.0
   NADH + H+ + 7-methyl-trans-oct-2-enoyl-ACP => NAD + 7-methyl-octanoyl-ACP  (cytosol_2)
   Genes: Ga0182890_108339

390. 2 methylpropionyl ACP malonyl acyl carrier protein C acyltransferase decarboxylating c2, EC 2.3.1.0
   Malonyl-acyl-carrierprotein- + isobutyryl-ACP => CO2 + ACP + 4-methyl-3-oxo-pentanoyl-ACP  (cytosol_2)
   Genes: (Ga0182890_10880 or Ga0182890_106295) and Ga0182890_106230

391. 4 methyl 3 oxo pentanoyl ACP NADP plus oxidoreductase c2, EC 1.1.1.0
   NADPH + H+ + 4-methyl-3-oxo-pentanoyl-ACP <=> NADP + 4-methyl-3-hydroxy-pentanoyl-ACP  (cytosol_2)
   Genes: Ga0182890_12344 or Ga0182890_106616 or Ga0182890_11034 or Ga0182890_106508 or Ga0182890_107139

392. 3 Oxooctodecanoyl ACP malonyl acyl carrier protein C acyltransferase decarboxylating c2, EC 2.3.1.0
   hexadecanoyl-acp + Malonyl-acyl-carrierprotein- => CO2 + ACP + 3-Oxooctodecanoyl-ACP  (cytosol_2)
   Genes: Ga0182890_106230 and (Ga0182890_106295 or Ga0182890_10880)

393. 3 Hydroxyoctodecanoyl ACP NADP plus oxidoreductase c2, EC 1.1.1.0
   NADPH + H+ + 3-Oxooctodecanoyl-ACP <=> NADP + 3-Hydroxyoctodecanoyl-ACP  (cytosol_2)
   Genes: Ga0182890_107139 or Ga0182890_106508 or Ga0182890_11034 or Ga0182890_12344 or Ga0182890_106616

394. 8 methyl nonanoyl ACP malonyl acyl carrier protein C acyltransferase decarboxylating c2, EC 2.3.1.0
   Malonyl-acyl-carrierprotein- + 8-methyl-nonanoyl-ACP => CO2 + ACP + 10-methyl-3-oxo-undecanoyl-ACP  (cytosol_2)
   Genes: Ga0182890_106230 and (Ga0182890_106295 or Ga0182890_10880)

395. 10 methyl 3 oxo undecanoyl ACP NADP plus oxidoreductase c2, EC 1.1.1.0
   NADPH + H+ + 10-methyl-3-oxo-undecanoyl-ACP <=> NADP + 10-methyl-3-hydroxy-undecanoyl-ACP  (cytosol_2)
   Genes: Ga0182890_107139 or Ga0182890_106508 or Ga0182890_11034 or Ga0182890_12344 or Ga0182890_106616

396. 10 methyl undecanoyl ACP malonyl acyl carrier protein C acyltransferase decarboxylating c2, EC 2.3.1.0
   Malonyl-acyl-carrierprotein- + 10-methyl-undecanoyl-ACP => CO2 + ACP + 12-methyl-3-oxo-tridecanoyl-ACP  (cytosol_2)
   Genes: Ga0182890_106230 and (Ga0182890_10880 or Ga0182890_106295)

397. 12 methyl 3 oxo tridecanoyl ACP NADP plus oxidoreductase c2, EC 1.1.1.0
   NADPH + H+ + 12-methyl-3-oxo-tridecanoyl-ACP <=> NADP + 12-methyl-3-hydroxy-tridecanoyl-ACP  (cytosol_2)
   Genes: Ga0182890_106508 or Ga0182890_107139 or Ga0182890_12344 or Ga0182890_106616 or Ga0182890_11034

398. 5 methyl 3 oxo hexanoyl ACP NADP plus oxidoreductase c2, EC 1.1.1.0
   NADPH + H+ + 5-methyl-3-oxo-hexanoyl-ACP <=> NADP + 5-methyl-3-hydroxy-hexanoyl-ACP  (cytosol_2)
   Genes: Ga0182890_106616 or Ga0182890_12344 or Ga0182890_11034 or Ga0182890_106508 or Ga0182890_107139

399. 5 methyl 3 hydroxy hexanoyl ACP hydro lyase c2, EC 4.2.1.0
   5-methyl-3-hydroxy-hexanoyl-ACP => H2O + 5-methyl-trans-hex-2-enoyl-ACP  (cytosol_2)
   Genes: unknown gene

400. 5 methyl trans hex 2 enoyl ACP NAD plus oxidoreductase A specific c2, EC 1.3.1.0
   NADH + H+ + 5-methyl-trans-hex-2-enoyl-ACP => NAD + 5-methyl-hexanoyl-ACP  (cytosol_2)
   Genes: Ga0182890_108339

401. CDP diacylglycerol synthetase n C14 0 c2, EC 2.7.7.41
   CTP + 1,2-ditetradecanoyl-sn-glycerol 3-phosphate <=> PPi + H+ + CDP-1,2-ditetradecanoylglycerol  (cytosol_2)
   Genes: Ga0182890_11785

402. Phosphatidylserine syntase n C14 0 c2, EC 2.7.8.8
   L-Serine + CDP-1,2-ditetradecanoylglycerol => CMP + 2 H+ + phosphatidylserine ditetradecanoyl  (cytosol_2)
   Genes: Ga0182890_107403

403. stearoyl 1 acylglycerol 3 phosphate O acyltransferase c2, EC 2.3.1.51
   H+ + strcoa + 1-octadecanoyl-sn-glycerol 3-phosphate => CoA + 1,2-dioctadecanoyl-sn-glycerol 3-phosphate  (cytosol_2)
   Genes: Ga0182890_10977

404. CDP diacylglycerol synthetase n C18 0 c2, EC 2.7.7.41
   CTP + 1,2-dioctadecanoyl-sn-glycerol 3-phosphate <=> PPi + H+ + CDP-1,2-dioctadecanoylglycerol  (cytosol_2)
   Genes: Ga0182890_11785

405. Phosphatidylserine syntase n C18 0 c2, EC 2.7.8.8
   L-Serine + CDP-1,2-dioctadecanoylglycerol => CMP + 2 H+ + phosphatidylserine dioctadecanoyl  (cytosol_2)
   Genes: Ga0182890_107403

406. 1 octadecanoyl sn glycerol 3 phosphate O acyltransferase n C18 0 c2, EC 2.3.1.51
   2 H+ + Octadecanoyl-ACP + 1-octadecanoyl-sn-glycerol 3-phosphate => ACP + 1,2-dioctadecanoyl-sn-glycerol 3-phosphate  (cytosol_2)
   Genes: Ga0182890_10977

407. isopentadecanoyl glycerol 3 phosphate O acyltransferase c2, EC 2.3.1.15
   Glycerol-3-phosphate + fa3coa => CoA + 1-isopentadecanoyl-sn-glycerol 3-phosphate  (cytosol_2)
   Genes: unknown gene and Ga0182890_107165

408. isopentadecanoyl 1 acylglycerol 3 phosphate O acyltransferase c2, EC 2.3.1.51
   fa3coa + 1-isopentadecanoyl-sn-glycerol 3-phosphate => CoA + H+ + 1,2-diisopentadecanoyl-sn-glycerol 3-phosphate  (cytosol_2)
   Genes: Ga0182890_10977

409. isopentadecanoyl phosphatidate cytidylyltransferase c2, EC 2.7.7.41
   CTP + 1,2-diisopentadecanoyl-sn-glycerol 3-phosphate <=> PPi + H+ + CDP-1,2-diisopentadecanoylglycerol  (cytosol_2)
   Genes: Ga0182890_11785

410. isopentadecanoyl CDPdiacylglycerol serine O phosphatidyltransferase c2, EC 2.7.8.8
   L-Serine + CDP-1,2-diisopentadecanoylglycerol => CMP + 2 H+ + Diisopentadecanoylphosphatidylserine  (cytosol_2)
   Genes: Ga0182890_107403

411. glycerol 3 phosphate acyltransferase C14 0 c2, EC 2.3.1.15
   Glycerol-3-phosphate + Myristoyl-ACP => ACP + 1-tetradecanoyl-sn-glycerol 3-phosphate  (cytosol_2)
   Genes: unknown gene and Ga0182890_107165

412. myristoyl 1 acylglycerol 3 phosphate O acyltransferase c2, EC 2.3.1.51
   H+ + Myristoyl-CoA + 1-tetradecanoyl-sn-glycerol 3-phosphate => CoA + 1,2-ditetradecanoyl-sn-glycerol 3-phosphate  (cytosol_2)
   Genes: Ga0182890_10977

413. isotetradecanoyl glycerol 3 phosphate O acyltransferase c2, EC 2.3.1.15
   Glycerol-3-phosphate + fa1coa => CoA + 1-isotetradecanoyl-sn-glycerol 3-phosphate  (cytosol_2)
   Genes: unknown gene and Ga0182890_107165

414. isotetradecanoyl 1 acylglycerol 3 phosphate O acyltransferase c2, EC 2.3.1.51
   fa1coa + 1-isotetradecanoyl-sn-glycerol 3-phosphate => CoA + H+ + 1,2-diisotetradecanoyl-sn-glycerol 3-phosphate  (cytosol_2)
   Genes: Ga0182890_10977

415. isotetradecanoyl phosphatidate cytidylyltransferase c2, EC 2.7.7.41
   CTP + 1,2-diisotetradecanoyl-sn-glycerol 3-phosphate <=> PPi + H+ + CDP-1,2-diisotetradecanoylglycerol  (cytosol_2)
   Genes: Ga0182890_11785

416. isotetradecanoyl CDPdiacylglycerol serine O phosphatidyltransferase c2, EC 2.7.8.8
   L-Serine + CDP-1,2-diisotetradecanoylglycerol => CMP + 2 H+ + Diisotetradecanoylphosphatidylserine  (cytosol_2)
   Genes: Ga0182890_107403

417. myristoyl glycerol 3 phosphate O acyltransferase c2, EC 2.3.1.15
   Glycerol-3-phosphate + Myristoyl-CoA => CoA + 1-tetradecanoyl-sn-glycerol 3-phosphate  (cytosol_2)
   Genes: unknown gene and Ga0182890_107165

418. glycerol 3 phosphate acyltransferase C18 1 c2, EC 2.3.1.15
   2 H+ + Glycerol-3-phosphate + Octadecenoyl-ACP => ACP + 1-octadec-11-enoyl-sn-glycerol 3-phosphate  (cytosol_2)
   Genes: unknown gene and Ga0182890_107165

419. 1 octadec 7 enoyl sn glycerol 3 phosphate O acyltransferase n C18 1 c2, EC 2.3.1.51
   H+ + Octadecenoyl-ACP + 1-octadec-11-enoyl-sn-glycerol 3-phosphate => ACP + 1,2-dioctadec-11-enoyl-sn-glycerol 3-phosphate  (cytosol_2)
   Genes: Ga0182890_10977

420. CDP diacylglycerol synthetase n C18 1 c2, EC 2.7.7.41
   CTP + 1,2-dioctadec-11-enoyl-sn-glycerol 3-phosphate <=> PPi + H+ + CDP-1,2-dioctadec-11-enoylglycerol  (cytosol_2)
   Genes: Ga0182890_11785

421. Phosphatidylserine syntase n C18 1 c2, EC 2.7.8.8
   L-Serine + CDP-1,2-dioctadec-11-enoylglycerol => CMP + 2 H+ + phosphatidylserine dioctadec-11-enoyl  (cytosol_2)
   Genes: Ga0182890_107403

422. glycerol 3 phosphate acyltransferase C14 1 c2, EC 2.3.1.15
   2 H+ + Glycerol-3-phosphate + Tetradecenoyl-ACP => ACP + 1-tetradec-7-enoyl-sn-glycerol 3-phosphate  (cytosol_2)
   Genes: unknown gene and Ga0182890_107165

423. 1 tetradec 7 enoyl sn glycerol 3 phosphate O acyltransferase n C14 1 c2, EC 2.3.1.51
   H+ + Tetradecenoyl-ACP + 1-tetradec-7-enoyl-sn-glycerol 3-phosphate => ACP + 1,2-ditetradec-7-enoyl-sn-glycerol 3-phosphate  (cytosol_2)
   Genes: Ga0182890_10977

424. CDP diacylglycerol synthetase n C14 1 c2, EC 2.7.7.41
   CTP + 1,2-ditetradec-7-enoyl-sn-glycerol 3-phosphate <=> PPi + H+ + CDP-1,2-ditetradec-7-enoylglycerol  (cytosol_2)
   Genes: Ga0182890_11785

425. Phosphatidylserine syntase n C14 1 c2, EC 2.7.8.8
   L-Serine + CDP-1,2-ditetradec-7-enoylglycerol => CMP + 2 H+ + phosphatidylserine ditetradec-7-enoyl  (cytosol_2)
   Genes: Ga0182890_107403

426. glycerol 3 phosphate acyl coa acyltransferase 16 0 c2, EC 2.3.1.15
   H+ + Glycerol-3-phosphate + Palmitoyl-CoA => CoA + 1-hexadecanoyl-sn-glycerol 3-phosphate  (cytosol_2)
   Genes: unknown gene and Ga0182890_107165

427. 1 hexadecanoyl sn glycerol 3 phosphate O acyltransferase n C16 0 c2, EC 2.3.1.51
   H+ + Palmitoyl-ACP + 1-hexadecanoyl-sn-glycerol 3-phosphate => ACP + 1,2-dihexadecanoyl-sn-glycerol 3-phosphate  (cytosol_2)
   Genes: Ga0182890_10977

428. CDP diacylglycerol synthetase n C16 0 c2, EC 2.7.7.41
   CTP + 1,2-dihexadecanoyl-sn-glycerol 3-phosphate <=> PPi + H+ + CDP-1,2-dihexadecanoylglycerol  (cytosol_2)
   Genes: Ga0182890_11785

429. Phosphatidylserine syntase n C16 0 c2, EC 2.7.8.8
   L-Serine + CDP-1,2-dihexadecanoylglycerol => CMP + 2 H+ + phosphatidylserine dihexadecanoyl  (cytosol_2)
   Genes: Ga0182890_107403

430. palmitoyl 1 acylglycerol 3 phosphate O acyltransferase c2, EC 2.3.1.51
   Palmitoyl-CoA + 1-hexadecanoyl-sn-glycerol 3-phosphate => CoA + 1,2-dihexadecanoyl-sn-glycerol 3-phosphate  (cytosol_2)
   Genes: Ga0182890_10977

431. glycerol 3 phosphate acyltransferase C16 1 c2, EC 2.3.1.15
   2 H+ + Glycerol-3-phosphate + Hexadecenoyl-ACP => ACP + 1-hexadec-9-enoyl-sn-glycerol 3-phosphate  (cytosol_2)
   Genes: Ga0182890_107165 and unknown gene

432. 1 hexadec 7 enoyl sn glycerol 3 phosphate O acyltransferase n C16 1 c2, EC 2.3.1.51
   H+ + Hexadecenoyl-ACP + 1-hexadec-9-enoyl-sn-glycerol 3-phosphate => ACP + 1,2-dihexadec-9-enoyl-sn-glycerol 3-phosphate  (cytosol_2)
   Genes: Ga0182890_10977

433. CDP diacylglycerol synthetase n C16 1 c2, EC 2.7.7.41
   CTP + 1,2-dihexadec-9-enoyl-sn-glycerol 3-phosphate <=> PPi + H+ + CDP-1,2-dihexadec-9-enoylglycerol  (cytosol_2)
   Genes: Ga0182890_11785

434. Phosphatidylserine syntase n C16 1 c2, EC 2.7.8.8
   L-Serine + CDP-1,2-dihexadec-9-enoylglycerol => CMP + 2 H+ + phosphatidylserine dihexadec-9-enoyl  (cytosol_2)
   Genes: Ga0182890_107403

435. glycerol 3 phosphate acyltransferase C16 0 c2, EC 2.3.1.15
   2 H+ + Glycerol-3-phosphate + Palmitoyl-ACP => ACP + 1-hexadecanoyl-sn-glycerol 3-phosphate  (cytosol_2)
   Genes: unknown gene and Ga0182890_107165

436. methionyl aminopeptidase c2
   H2O + gly-pro-L => Glycine + L-Proline  (cytosol_2)
   Genes: Ga0182890_10725

437. S 2 methylbutanoyl CoA oxygen 2 3 oxidoreductase c2, EC 1.3.99.2
   O2 + 2 2-Methylbutyryl-CoA <=> 2 H2O + 2 Tiglyl-CoA  (cytosol_2)
   Genes: Ga0182890_108346 or Ga0182890_107270

438. FACOAL150anteiso_c2, EC 6.2.1.3
   ATP + CoA + fa4 => PPi + AMP + fa4coa  (cytosol_2)
   Genes: Ga0182890_1024

439. lactate oxidation c2, EC 1.1.2.3
   L-Lactate + Ubiquinone-8 => Pyruvate + Ubiquinol-8  (cytosol_2)
   Genes: Ga0182890_11548

440. D ribose aldose ketose isomerase c2, EC 5.3.1.20
   D-Ribose <=> D-Ribulose  (cytosol_2)
   Genes: Ga0182890_107290

441. 14 methyl trans pentadec 2 enoyl ACP NAD plus oxidoreductase A specific c2, EC 1.3.1.0
   NADH + H+ + 14-methyl-trans-pentadec-2-enoyl-ACP => NAD + 14-methyl-pentadecanoyl-ACP  (cytosol_2)
   Genes: Ga0182890_108339

442. 10 methyl trans undec 2 enoyl ACP NAD plus oxidoreductase A specific c2, EC 1.3.1.0
   NADH + H+ + 10-methyl-trans-undec-2-enoyl-ACP => NAD + 10-methyl-undecanoyl-ACP  (cytosol_2)
   Genes: Ga0182890_108339

443. 6 methyl trans hept 2 enoyl ACP NAD plus oxidoreductase A specific c2, EC 1.3.1.0
   NADH + H+ + 6-methyl-trans-hept-2-enoyl-ACP => NAD + 6-methyl-heptanoyl-ACP  (cytosol_2)
   Genes: Ga0182890_108339

444. Guanylate kinase c2
   H+ + dATP + GMP <=> GDP + dADP  (cytosol_2)
   Genes: Ga0182890_11418

445. acyl CoA dehydrogenase octanoyl CoA c2
   NADH + H+ + (2E)-Octenoyl-CoA => NAD + Octanoyl-CoA  (cytosol_2)
   Genes: Ga0182890_108346

446. RNA transcription c2
   => RNA transcription  (cytosol_2)
   Genes: unknown gene and Ga0182890_12129 and Ga0182890_107325 and Ga0182890_10946 and Ga0182890_107352 and Ga0182890_10833 and unknown gene and Ga0182890_106231 and unknown gene and Ga0182890_106399 and unknown genes

447. alpha N arabinofuranosidase c2, EC 3.2.1.55
   2 H2O + Arabinan => 3 L-Arabinose  (cytosol_2)
   Genes: Ga0182890_109166 or Ga0182890_11194

448. Ferrocytochrome c oxygen oxidoreductase c2, EC 1.7.2.1, 1.9.3.1
   O2 + 4 H+ + 4 Cytochrome c2+ <=> 2 H2O + 4 Cytochrome c3+  (cytosol_2)
   Genes: Ga0182890_107411 or Ga0182890_10252 or Ga0182890_10250 or Ga0182890_10253 or Ga0182890_107409 or Ga0182890_107409

449. alpha D Hexose 1 phosphate 1 6 phosphomutase c2, EC 5.4.2.2
   alpha-D-Hexose 1-phosphate <=> alpha-D-Hexose 6-phosphate  (cytosol_2)
   Genes: Ga0182890_12136

450. aldehyde dehydrogenase aminoacetaldehyde NAD c2
   H2O + NAD + Aminoacetaldehyde => NADH + Glycine + 2 H+  (cytosol_2)
   Genes: Ga0182890_10112

451. aminopeptidase, EC 3.4.13.18
   H2O + Ala-Leu => L-Alanine + L-Leucine  (cytosol_2)
   Genes: Ga0182890_10725

452. acyl CoA dehydrogenase tetradecanoyl CoA c2
   NADH + H+ + (2E)-Tetradecenoyl-CoA => NAD + Myristoyl-CoA  (cytosol_2)
   Genes: Ga0182890_108346

453. FACOAL170anteiso_c2, EC 6.2.1.3
   ATP + CoA + fa12 => PPi + AMP + fa12coa  (cytosol_2)
   Genes: Ga0182890_1024

454. Protein biosynthesis c2
   => Protein biosynthesis  (cytosol_2)
   Genes: Ga0182890_11776 and Ga0182890_10712 and unknown gene and Ga0182890_12381 and unknown gene and Ga0182890_1075 and unknown genes and Ga0182890_1073 and Ga0182890_10720 and Ga0182890_1078 and Ga0182890_10721 and Ga0182890_107303 and unknown gene and Ga0182890_10714 and unknown genes and Ga0182890_106635 and Ga0182890_10710 and unknown gene and Ga0182890_107162 and Ga0182890_1076 and Ga0182890_106220 and unknown genes and Ga0182890_107322 and Ga0182890_107323 and Ga0182890_11228 and unknown gene and Ga0182890_11256 and unknown gene and Ga0182890_10723 and unknown gene and Ga0182890_106490 and Ga0182890_10722 and Ga0182890_107326 and Ga0182890_10717 and Ga0182890_1074 and Ga0182890_10713 and unknown genes and Ga0182890_10718 and Ga0182890_1079 and Ga0182890_110131 and unknown gene and Ga0182890_1077 and unknown genes and Ga0182890_106636 and unknown gene and Ga0182890_11257 and Ga0182890_11993 and Ga0182890_11994 and Ga0182890_10719 and Ga0182890_106372 and Ga0182890_107321 and Ga0182890_107324 and unknown gene and Ga0182890_10716 and Ga0182890_106373 and unknown genes and Ga0182890_110132 and Ga0182890_10711 and unknown gene and Ga0182890_1036 and unknown gene and Ga0182890_106374 and unknown gene and Ga0182890_10832 and Ga0182890_107393 and unknown gene and Ga0182890_10715 and Ga0182890_118120

455. Steryl ester acylhydrolase c2, EC 3.1.1.13
   H2O + Steryl ester <=> Carboxylic acid + H+ + Sterol  (cytosol_2)
   Genes: Ga0182890_109180

456. rxn07056, EC 3.5.1.1, 3.5.1.12, 3.5.1.19
   H2O + Amide <=> NH3 + Carboxylic acid  (cytosol_2)
   Genes: Ga0182890_108123 or Ga0182890_106376

457. aldehyde dehydrogenase glyoxylate NAD c2
   H2O + NAD + Glyoxalate <=> NADH + 2 H+ + Oxalate  (cytosol_2)
   Genes: Ga0182890_10112

458. alpha L fucoside fucohydrolase c2, EC 3.2.1.51
   H2O + alpha-L-Fucoside <=> Alcohol + L-Fucose  (cytosol_2)
   Genes: Ga0182890_109166

459. rxn06752, EC 3.2.1.18
   H2O + GM2 <=> Neu5Ac + GA2  (cytosol_2)
   Genes: Ga0182890_10229 or Ga0182890_12146 or Ga0182890_12378

460. rxn06394, EC 3.2.1.18
   Neu5Ac + LacCer <=> H2O + GM3  (cytosol_2)
   Genes: Ga0182890_12378 or Ga0182890_12146 or Ga0182890_10229

461. rxn03467, EC 3.2.1.18
   H2O + GT1b <=> Neu5Ac + GD1b  (cytosol_2)
   Genes: Ga0182890_10229 or Ga0182890_12146 or Ga0182890_12378

462. rxn06760, EC 3.2.1.18
   Neu5Ac + GM1 <=> H2O + GD1a  (cytosol_2)
   Genes: Ga0182890_12146 or Ga0182890_12378 or Ga0182890_10229

463. Acylneuraminyl hydrolase c2, EC 3.2.1.18
   Neu5Ac + GT1b <=> H2O + GQ1  (cytosol_2)
   Genes: Ga0182890_12378 or Ga0182890_12146 or Ga0182890_10229

464. acyl CoA dehydrogenase hexadecanoyl CoA c2
   NADH + H+ + (2E)-Hexadecenoyl-CoA => NAD + Palmitoyl-CoA  (cytosol_2)
   Genes: Ga0182890_108346

465. acyl CoA dehydrogenase decanoyl CoA c2
   NADH + H+ + (2E)-Decenoyl-CoA => NAD + Decanoyl-CoA  (cytosol_2)
   Genes: Ga0182890_108346

466. fatty-acid--CoA ligase (hexadecenoate), peroxisomal
   ATP + CoA + hexadecenoate => PPi + AMP + Hexadecenoyl-CoA  (cytosol_2)
   Genes: Ga0182890_1024

467. UDPglucosamine 4 epimerase c2, EC 5.1.3.16
   UDP-glucosamine <=> UDP-galactosamine  (cytosol_2)
   Genes: Ga0182890_11673 or Ga0182890_108256

468. rxn04132
   H2O + 5-Hydroxyisourate => CO2 + H+ + (R)-Allantoin  (cytosol_2)
   Genes: unknown gene

469. Se Adenosylselenohomocysteine hydrolase c2, EC 3.3.1.1
   H2O + Se-Adenosylselenohomocysteine <=> Adenosine + Selenohomocysteine  (cytosol_2)
   Genes: Ga0182890_109212

470. FACOAL140ISO_c2, EC 6.2.1.3
   ATP + CoA + fa1 => PPi + AMP + fa1coa  (cytosol_2)
   Genes: Ga0182890_1024

471. beta glucosidase methyl alpha D glucoside c2, EC 3.2.1.21
   H2O + alpha-Methyl-D-glucoside <=> D-Glucose + Methanol  (cytosol_2)
   Genes: Ga0182890_10229 or Ga0182890_12146 or Ga0182890_12378

472. D glucose aldose ketose isomerase c2, EC 5.3.1.5
   D-Glucose <=> D-Fructose  (cytosol_2)
   Genes: Ga0182890_11520

473. beta glucosidase c2, EC 3.2.1.21
   H2O + beta-Methylglucoside <=> D-Glucose + Methanol  (cytosol_2)
   Genes: Ga0182890_10229 or Ga0182890_12146 or Ga0182890_12378

474. Amylomaltase maltohexaose c2, EC 2.4.1.25
   Maltose + Maltohexaose <=> D-Glucose + Maltoheptaose  (cytosol_2)
   Genes: Ga0182890_12134

475. methanol hydrogen peroxide oxidoreductase c2, EC 1.11.1.21, 1.11.1.6, 1.11.1.7
   H2O2 + Methanol <=> 2 H2O + Formaldehyde  (cytosol_2)
   Genes: Ga0182890_108270 or Ga0182890_108270

476. 2 dehydropantoate formaldehyde lyase 3 methyl 2 oxobutanoate forming c2, EC 2.1.2.11, 4.1.2.12
   2-Dehydropantoate <=> Formaldehyde + 3-Methyl-2-oxobutanoate  (cytosol_2)
   Genes: Ga0182890_12421

477. rxn11599, EC 3.5.2.6
   H+ + Benzylpenicilloic acid <=> H2O + Penicillin G  (cytosol_2)
   Genes: Ga0182890_106298

478. 4 methyl trans pent 2 enoyl ACP NAD plus oxidoreductase A specific c2, EC 1.3.1.0
   NADH + H+ + 4-methyl-trans-pent-2-enoyl-ACP => NAD + 4-methyl-pentanoyl-ACP  (cytosol_2)
   Genes: Ga0182890_108339

479. 12 methyl trans tridec 2 enoyl ACP NAD plus oxidoreductase A specific c2, EC 1.3.1.0
   NADH + H+ + 12-methyl-trans-tridec-2-enoyl-ACP => NAD + 12-methyl-tridecanoyl-ACP  (cytosol_2)
   Genes: Ga0182890_108339

480. Protein L serine epimerase c2, EC 5.1.1.16
   Protein serine <=> [Protein]-D-serine  (cytosol_2)
   Genes: Ga0182890_10831

481. 4a hydroxytetrahydrobiopterin hydro lyase c2, EC 4.2.1.96
   4a-Hydroxytetrahydrobiopterin <=> H2O + Dihydrobiopterin  (cytosol_2)
   Genes: Ga0182890_12320

482. FACOAL170ISO_c2, EC 6.2.1.3
   ATP + CoA + fa11 => PPi + AMP + fa11coa  (cytosol_2)
   Genes: Ga0182890_1024

483. cyclic 2,3-diphosphoglycerate synthase, EC 4.6.1.-
   ATP + DPG <=> ADP + Phosphate + H+ + cDPG  (cytosol_2)
   Genes: Ga0182890_12277

484. beta D fructose 2 6 bisphosphate 2 phosphohydrolase c2, EC 3.1.3.46
   H2O + D-Fructose 2,6-bisphosphate <=> Phosphate + 2 H+ + D-fructose-6-phosphate  (cytosol_2)
   Genes: Ga0182890_106274 or Ga0182890_106273

485. ADP D fructose 6 phosphate 1 phosphotransferase c2, EC 2.7.1.146
   ADP + D-fructose-6-phosphate <=> AMP + 2 H+ + D-fructose-1,6-bisphosphate  (cytosol_2)
   Genes: Ga0182890_12338

486. Acetyl CoA chloramphenicol O3 acetyltransferase c2, EC 2.3.1.28
   Acetyl-CoA + Chloramphenicol <=> CoA + Chloramphenicol 3-acetate  (cytosol_2)
   Genes: Ga0182890_1092 or Ga0182890_11094

487. Lysolecithin 2 3 acylmutase c2, EC 5.4.1.1
   3-Lysolecithin <=> 2-Lysolecithin  (cytosol_2)
   Genes: Ga0182890_110139

488. FACOAL150ISO_c2, EC 6.2.1.3
   ATP + CoA + fa3 => PPi + AMP + fa3coa  (cytosol_2)
   Genes: Ga0182890_1024

489. 3 Hydroxy 2 methylpropanoate NAD plus oxidoreductase c2, EC 1.1.1.31
   NAD + 3-Hydroxyisobutyrate <=> NADH + H+ + 3-Oxo-2-methylpropanoate  (cytosol_2)
   Genes: Ga0182890_10217

490. Dihydrolipoamide NAD plus oxidoreductase c2, EC 1.8.1.4
   NAD + Dihydrolipoamide <=> NADH + H+ + Lipoamide  (cytosol_2)
   Genes: Ga0182890_111133 or Ga0182890_111133

491. UDPgalactose D galactosyl 1 4 beta D glucosyl R beta 1 3 galactosyltransferase c2, EC 2.4.1.179
   UDP-galactose + D-Galactosyl-1,4-beta-D-glucosyl-R <=> UDP + D-Galactosyl-1,3-beta-D-galactosyl-1,4-beta-D-glucosyl-R  (cytosol_2)
   Genes: Ga0182890_10968

492. 8 methyl trans non 2 enoyl ACP NAD plus oxidoreductase A specific c2, EC 1.3.1.0
   NADH + H+ + 8-methyl-trans-non-2-enoyl-ACP => NAD + 8-methyl-nonanoyl-ACP  (cytosol_2)
   Genes: Ga0182890_108339

493. acyl CoA dehydrogenase dodecanoyl CoA c2
   NADH + H+ + (2E)-Dodecenoyl-CoA => NAD + Lauroyl-CoA  (cytosol_2)
   Genes: Ga0182890_108346

494. rxn04133
   H2O + 5-Hydroxyisourate => CO2 + H+ + Allantoin  (cytosol_2)
   Genes: unknown gene

495. uricase, EC 1.7.3.3
   H+ + CO2 + H2O2 + Allantoin => Urate + O2 + 2 H2O  (cytosol_2)
   Genes: unknown gene

496. protein dithiol NADP plus oxidoreductase c2, EC 1.8.1.8
   NADP + Protein dithiol <=> NADPH + H+ + Protein disulfide  (cytosol_2)
   Genes: Ga0182890_107111 or Ga0182890_107112

497. trans Octodec 2 enoyl ACP NAD plus oxidoreductase A specific c2, EC 1.3.1.0
   NADH + H+ + trans-Octodec-2-enoyl-ACP => NAD + Octodecanoyl-ACP  (cytosol_2)
   Genes: Ga0182890_108339

498. O3 Acetyl L serine acetate lyase adding 3 4 dihydroxypyridin 1 yl c2, EC 2.5.1.52
   O-Acetyl-L-serine + 3,4-Dihydroxypyridine <=> Acetate + 2 H+ + 3-(3,4-Dihydroxypyridin-1-yl)-L-alanine  (cytosol_2)
   Genes: Ga0182890_108229 or Ga0182890_107136

499. 2 Methylpropanoyl CoA oxygen 2 3 oxidoreductase c2, EC 1.3.99.2
   O2 + 2 Isobutyryl-CoA => 2 H2O + 2 Methacrylyl-CoA  (cytosol_2)
   Genes: Ga0182890_107270

500. 4 phosphonooxythreonine NAD oxidoreductase c2, EC 1.1.1.262
   NAD + 4-(Phosphonooxy)-threonine <=> NADH + CO2 + 3-Amino-2-oxopropyl phosphate  (cytosol_2)
   Genes: Ga0182890_12026

501. FACOAL160ISO_c3, EC 6.2.1.3
   ATP + CoA + fa6 => PPi + AMP + fa6coa  (cytosol_3)
   Genes: Ga0182879_10641 or Ga0182879_10856 or Ga0182879_10585 or Ga0182879_109853 or Ga0182879_100110 or Ga0182879_10373 or Ga0182879_105886 or Ga0182879_10483 or Ga0182879_100412

502. isohexadecanoyl glycerol 3 phosphate O acyltransferase c3, EC 2.3.1.15
   Glycerol-3-phosphate + fa6coa => CoA + 1-isohexadecanoyl-sn-glycerol 3-phosphate  (cytosol_3)
   Genes: Ga0182879_104923 and unknown gene

503. 14 methyl pentadecanoyl ACP acyl carrier protein transferase c3, EC 2.3.1.0
   CoA + 2 H+ + 14-methyl-pentadecanoyl-ACP <=> fa6coa + ACP  (cytosol_3)
   Genes: Ga0182879_101041

504. Acyl carrier protein acetyltransferase c3
   CoA + Myristoyl-ACP <=> Myristoyl-CoA + ACP  (cytosol_3)
   Genes: Ga0182879_101041

505. myristoyl glycerol 3 phosphate O acyltransferase c3, EC 2.3.1.15
   Glycerol-3-phosphate + Myristoyl-CoA => CoA + 1-tetradecanoyl-sn-glycerol 3-phosphate  (cytosol_3)
   Genes: Ga0182879_104923 and unknown gene

506. stearyl ACP acyl carrier protein transferase c3, EC 2.3.1.3
   CoA + H+ + Octodecanoyl-ACP <=> strcoa + ACP  (cytosol_3)
   Genes: Ga0182879_101041

507. stearoyl 1 acylglycerol 3 phosphate O acyltransferase c3, EC 2.3.1.51
   H+ + 1-octadecanoyl-sn-glycerol 3-phosphate + strcoa => 1,2-dioctadecanoyl-sn-glycerol 3-phosphate + CoA  (cytosol_3)
   Genes: unknown gene

508. CDP diacylglycerol synthetase n C18 0 c3, EC 2.7.7.41
   CTP + 1,2-dioctadecanoyl-sn-glycerol 3-phosphate <=> PPi + H+ + CDP-1,2-dioctadecanoylglycerol  (cytosol_3)
   Genes: Ga0182879_10126

509. Phosphatidylserine syntase n C18 0 c3, EC 2.7.8.8
   L-Serine + CDP-1,2-dioctadecanoylglycerol => CMP + 2 H+ + phosphatidylserine dioctadecanoyl  (cytosol_3)
   Genes: Ga0182879_107418 or Ga0182879_101282

510. Phosphatidylserine decarboxylase n C18 0 c3, EC 4.1.1.65
   2 H+ + phosphatidylserine dioctadecanoyl <=> CO2 + phosphatidylethanolamine dioctadecanoyl  (cytosol_3)
   Genes: Ga0182879_106413

511. bio4
   0.246697 L-Arginine + 0.00309647 K+ + 0.211073 L-Threonine + 0.00309647 Calomide + 0.00309647 2-Demethylmenaquinone 8 + 0.00309647 Mn2+ + 0.00309647 CoA + 0.00309647 Pyridoxal phosphate + 0.00309647 10-Formyltetrahydrofolate + 0.00309647 Tetrahydrofolate + 0.010648 Diisoheptadecanoylphosphatidylethanolamine + 0.127801 L-Methionine + 0.00309647 Riboflavin + 0.219088 L-Glutamine + 0.00309647 FAD + 0.0226164 dCTP + 0.00309647 GSH + 0.00309647 Spermidine + 0.00309647 Menaquinone 8 + 0.00309647 Cl- + 0.184355 L-Proline + 0.375389 L-Leucine + 0.427934 L-Alanine + 0.0761465 L-Cysteine + 0.00309647 Siroheme + 0.00309647 Co2+ + 0.00309647 ACP + 0.0250106 Bactoprenyl diphosphate + 0.00309647 5-Methyltetrahydrofolate + 0.200831 L-Aspartate + 0.0841036 CTP + 0.00309647 TPP + 0.00309647 S-Adenosyl-L-methionine + DNA replication + 0.120677 L-Tyrosine + 0.0250106 core oligosaccharide lipid A + 0.200831 L-Asparagine + 0.352233 L-Valine + 0.010648 Stearoylcardiolipin (B. subtilis) + 0.010648 Dianteisoheptadecanoylphosphatidylglycerol + Protein biosynthesis + 0.00309647 Heme + 0.00309647 NADP + 0.00309647 NAD + 0.285438 L-Lysine + 0.154519 L-Phenylalanine + 0.010648 Anteisoheptadecanoylcardiolipin (B. subtilis) + 35.5403 H2O + 0.0908319 UTP + 0.00309647 fe3 + 0.00941815 TTP + 0.010648 phosphatidylethanolamine dioctadecanoyl + 0.00941815 dATP + 0.00309647 Mg + 0.00309647 Fe2+ + 0.00309647 Ubiquinone-8 + 0.219088 L-Glutamate + 0.00309647 Zn2+ + 0.179456 L-Serine + 0.0472019 L-Tryptophan + 0.50987 Glycine + 0.135407 GTP + 0.010648 Dianteisoheptadecanoylphosphatidylethanolamine + 0.00309647 Putrescine + 40.1102 ATP + 0.0226164 dGTP + 0.010648 Isoheptadecanoylcardiolipin (B. subtilis) + 0.010648 Phosphatidylglycerol dioctadecanoyl + 0.0250106 Peptidoglycan polymer (n subunits) + 0.010648 Diisoheptadecanoylphosphatidylglycerol + 0.00309647 Cu2+ + RNA transcription + 0.00309647 Sulfate + 0.00309647 Ca2+ + 0.0792636 L-Histidine + 0.241799 L-Isoleucine => 40 ADP + 0.00309647 Cobinamide + Biomass + 0.00309647 Dimethylbenzimidazole + 40 H+ + 0.0250106 Peptidoglycan polymer (n-1 subunits) + 39.9969 Phosphate + 0.484587 PPi + 0.00309647 apo-ACP  (cytosol_3)

512. Peptidoglycan subunit synthesis c3
   Peptidoglycan polymer (n-1 subunits) + Undecaprenyl-diphospho-N-acetylmuramoyl--N-acetylglucosamine-L-ala-D-glu-meso-2-6-diaminopimeloyl-D-ala-D-ala => Bactoprenyl diphosphate + Peptidoglycan polymer (n subunits)  (cytosol_3)
   Genes: unknown gene

513. cardiolipin hydrolase (periplasm, n-C18:0)
   Phosphatidylglycerol dioctadecanoyl + 1,2-dioctadecanoyl-sn-glycerol 3-phosphate => H2O + cardiolipin tetraoctadecanoyl  (cytosol_3)
   Genes: unknown gene

514. cardiolipin synthase (periplasmic, n-C18:0)
   cardiolipin tetraoctadecanoyl + Glycerol => 2 Phosphatidylglycerol dioctadecanoyl  (cytosol_3)
   Genes: unknown gene

515. stearoyl cardiolipin synthase c3
   2 Phosphatidylglycerol dioctadecanoyl <=> Glycerol + Stearoylcardiolipin (B. subtilis)  (cytosol_3)
   Genes: Ga0182879_107612 or Ga0182879_109863

516. isoheptadecanoyl cardiolipin synthase c3
   2 Diisoheptadecanoylphosphatidylglycerol <=> Glycerol + Isoheptadecanoylcardiolipin (B. subtilis)  (cytosol_3)
   Genes: Ga0182879_107612 or Ga0182879_109863

517. anteisoheptadecanoyl cardiolipin synthase c3
   2 Dianteisoheptadecanoylphosphatidylglycerol <=> Glycerol + Anteisoheptadecanoylcardiolipin (B. subtilis)  (cytosol_3)
   Genes: Ga0182879_107612 or Ga0182879_109863

518. myristoyl cardiolipin synthase c3
   2 Phosphatidylglycerol ditetradecanoyl <=> Glycerol + Myristoylcardiolipin (B. subtilis)  (cytosol_3)
   Genes: Ga0182879_109863 or Ga0182879_107612